Biosynthesis of vancomycin group antibiotics in Streptococcus dysgalactiae subsp. equisimilis AC-2713
Subsystem of Path2Models BMID000000142589, a genome-scale metabolic model of Streptococcus dysgalactiae subsp. equisimilis AC-2713. It holds 1 reaction and 1 gene.
The model assigns no subsystems; reactions are grouped by the KEGG pathway of their KEGG reaction, so a group may be only a fragment of its pathway. Arrows are two-way because the pipeline did not curate directions.

1. dTDPglucose 4,6-hydro-lyase (MNXR5009_i), EC 4.2.1.46
   H2O + dTDP-4-dehydro-6-deoxy-alpha-D-glucose ⇌ dTDP-alpha-D-glucose  (intracellular)
   Genes: SDSE_1250